AGORA2 Escherichia coli DEC13A: Heme synthesis
Organism: Escherichia coli DEC13A
9 reactions and 10 genes.

1. Ferrochelatase, Cytosol (FCLTc)
   Fe2+ + Protoporphyrin => 2 proton + Protoheme  (cytosol)
   Genes: BE02_RS18370
   MetaNetX MNXR70157

2. Heme O synthase (HEMEOS), EC 2.5.1.-
   Farnesyl diphosphate + Water + Protoheme => Heme O + Diphosphate  (cytosol)
   Genes: BE02_RS18605
   MetaNetX MNXR83103

3. glutamate-1-semialdehyde aminotransferase (G1SAT), EC 5.4.3.8
   L-Glutamate 1-semialdehyde <=> 5-Amino-4-oxopentanoate  (cytosol)
   Genes: BE02_RS19800
   MetaNetX MNXR2422

4. Porphobilinogen Synthase (PPBNGS), EC 4.2.1.24
   2 5-Amino-4-oxopentanoate => 2 Water + proton + Porphobilinogen  (cytosol)
   Genes: BE02_RS18900
   Rhea 24067; KEGG R00036; MetaNetX MNXR103095

5. Hydroxymethylbilane Synthase (HMBS), EC 2.5.1.61, 4.3.1.8
   Water + 4 Porphobilinogen => Hydroxymethylbilane + 4 Ammonium  (cytosol)
   Genes: BE02_RS02365
   Rhea 13188; KEGG R00084; MetaNetX MNXR100658

6. Uroporphyrinogen-Iii Synthase (UPP3S), EC 4.2.1.75
   Hydroxymethylbilane => Water + Uroporphyrinogen III  (cytosol)
   Genes: BE02_RS02370 or (WP_001275893.1 or BE02_RS19060)
   KEGG R03165; MetaNetX MNXR105139

7. Uroporphyrinogen Decarboxylase (Uroporphyrinogen Iii) (UPPDC1), EC 4.1.1.37
   4 proton + Uroporphyrinogen III => 4 Carbon dioxide + Coproporphyrinogen III  (cytosol)
   Genes: BE02_RS01190
   KEGG R03197; MetaNetX MNXR105140

8. Coproporphyrinogen Oxidase (O2 Required) (CPPPGO), EC 1.3.3.3
   Coproporphyrinogen III + 2 proton + O2 => 2 Carbon dioxide + 2 Water + Protoporphyrinogen IX  (cytosol)
   Genes: BE02_RS09325
   Rhea 18260; KEGG R03220; MetaNetX MNXR96880

9. uroporphyrinogen decarboxylase (uroporphyrinogen I) (UPPDC2b), EC 4.1.1.37
   UroporphyrinogenI + 4 proton => 4 Carbon dioxide + Coproporphyrinogen I  (cytosol)
   Genes: BE02_RS01190
   MetaNetX MNXR5289

Genes: BE02_RS09325, BE02_RS18370, BE02_RS19800, BE02_RS18605, BE02_RS02365, BE02_RS18900, BE02_RS02370, WP_001275893.1, BE02_RS19060, BE02_RS01190